1596.253 (emmamglass/ProbioticsAndWomensHealth): Exchange and demand reactions
Organism: Lactobacillus gasseri
51 reactions.

Boundary reactions, extracellular, both ways: Fe2+; Riboflavin; Co2+; L-Tyrosine; XAN; Deoxycytidine; Nicotinamide; Folate; L-Tryptophan; Citrulline; Ca2+; Phosphate; L-Cysteine; L-Methionine; Mn2+; D-Ribose; Cl-; L-Phenylalanine; Trithionate; Deoxyadenosine; Nitrite; L-Proline; Nitrate; H2CO3; K+; Mg; Sulfate; BIOT; L-Leucine; PAN; L-Glutamate; Na+; Pyridoxol; L-Valine; L-Histidine; Thiamin; H2O; H+; Menaquinol 8; L-Alanine; L-Arginine; L-Asparagine; L-Aspartate; L-Glutamine; Glycine; L-Isoleucine; L-Lysine; L-Serine; L-Threonine; D-Glucose.

Boundary reactions, cytosol, leaves the system: Biomass.